Cardiolipin Biosynthesis CL(i-12:0/a-15:0/a-17:0/i-12:0) (SMP0049827, PW050735)

Organism: Homo sapiens
Category: Disease

Summary:
Cardiolipin (CL) is an important component of the inner mitochondrial membrane where it constitutes about 20% of the total lipid composition. It is essential for the optimal function of numerous enzymes that are involved in mitochondrial energy metabolism. (Wikipedia) Cardiolipin biosynthesis occurs mainly in the mitochondria, but there also exists an alternative synthesis route for CDP-diacylglycerol that takes place in the endoplasmic reticulum. This second route may supplement this pathway. All membrane-localized enzymes are coloured dark green in the image. First, dihydroxyacetone phosphate (or glycerone phosphate) from glycolysis is used by the cytosolic enzyme glycerol-3-phosphate dehydrogenase [NAD(+)] to synthesize sn-glycerol 3-phosphate. Second, the mitochondrial outer membrane enzyme glycerol-3-phosphate acyltransferase esterifies an acyl-group to the sn-1 position of sn-glycerol 3-phosphate to form 1-acyl-sn-glycerol 3-phosphate (lysophosphatidic acid or LPA). Third, the enzyme 1-acyl-sn-glycerol-3-phosphate acyltransferase converts LPA into phosphatidic acid (PA or 1,2-diacyl-sn-glycerol 3-phosphate) by esterifying an acyl-group to the sn-2 position of the glycerol backbone. PA is then transferred to the inner mitochondrial membrane to continue cardiolipin synthesis. Fourth, magnesium-dependent phosphatidate cytidylyltransferase catalyzes the conversion of PA into CDP-diacylglycerol. Fifth, CDP-diacylglycerol--glycerol-3-phosphate 3-phosphatidyltransferase synthesizes phosphatidylglycerophosphate (PGP). Sixth, phosphatidylglycerophosphatase and protein-tyrosine phosphatase dephosphorylates PGP to form phosphatidylglycerol (PG). Last, cardiolipin synthase catalyzes the synthesis of cardiolipin by transferring a phosphatidyl group from a second CDP-diacylglycerol to PG. It requires a divalent metal cation cofactor. Newly synthesized cardiolipins undergo remodeling, a process carried out by the enzyme tafazzin. A mutated tafazzin gene disrupts this post-synthetic remodeling and causes Barth syndrome (BTHS), an X-linked human disease (PMID: 16973164). BTHS patients seem to lack acyl specificity and consequently, many potential cardiolipin species can exist (PMID: 16226238).

Steps:
1. NADH + Dihydroxyacetone phosphate + Hydrogen Ion => NAD + Glycerol 3-phosphate; catalysed by Glycerol-3-phosphate dehydrogenase [NAD(+)], cytoplasmic (GPD1)
2. Isododecanoyl-CoA + Glycerol 3-phosphate => Coenzyme A + LPA(i-12:0/0:0); catalysed by Glycerol-3-phosphate acyltransferase 1, mitochondrial (GPAM)
3. LPA(i-12:0/0:0) + Anteisopentadecanoyl-CoA => Coenzyme A + PA(i-12:0/a-15:0); catalysed by 1-acyl-sn-glycerol-3-phosphate acyltransferase epsilon (AGPAT5)
4. Cytidine triphosphate + PA(i-12:0/a-15:0) => CDP-DG(i-12:0/a-15:0) + Pyrophosphate; catalysed by Phosphatidate cytidylyltransferase 2 (CDS2); EC 2.7.7.41
5. CDP-DG(i-12:0/a-15:0) + Glycerol 3-phosphate => Cytidine monophosphate + PGP(i-12:0/a-15:0); catalysed by CDP-diacylglycerol--glycerol-3-phosphate 3-phosphatidyltransferase, mitochondrial (PGS1); EC 2.7.8.5
6. Water + PGP(i-12:0/a-15:0) => PG(i-12:0/a-15:0) + Phosphate; catalysed by Phosphatidylglycerophosphatase and protein-tyrosine phosphatase 1 (PTPMT1)
7. PG(i-12:0/a-15:0) + CDP-DG(a-17:0/i-12:0) => Cytidine monophosphate + CL(i-12:0/a-15:0/a-17:0/i-12:0); catalysed by Cardiolipin synthase (CRLS1)

Linked pathways:
Glycolysis via Dihydroxyacetone phosphate

Proteins:
Phosphatidate cytidylyltransferase 2 (CDS2, O95674); Cardiolipin synthase (CRLS1, Q9UJA2); CDP-diacylglycerol--glycerol-3-phosphate 3-phosphatidyltransferase, mitochondrial (PGS1, Q32NB8); Glycerol-3-phosphate acyltransferase 1, mitochondrial (GPAM, Q9HCL2); Glycerol-3-phosphate dehydrogenase [NAD(+)], cytoplasmic (GPD1, P21695); Phosphatidylglycerophosphatase and protein-tyrosine phosphatase 1 (PTPMT1, Q8WUK0); 1-acyl-sn-glycerol-3-phosphate acyltransferase epsilon (AGPAT5, Q9NUQ2)

Metabolites:
Anteisopentadecanoyl-CoA; CDP-DG(a-17:0/i-12:0); CDP-DG(i-12:0/a-15:0); CL(i-12:0/a-15:0/a-17:0/i-12:0); Coenzyme A; Cytidine monophosphate; Cytidine triphosphate; Dihydroxyacetone phosphate; Glycerol 3-phosphate; Hydrogen Ion; Isododecanoyl-CoA; LPA(i-12:0/0:0); NAD; NADH; PA(i-12:0/a-15:0); PG(i-12:0/a-15:0); PGP(i-12:0/a-15:0); Phosphate; Pyrophosphate; Water

References:
PMID 16678169, PMID 21173190, PMID 22409430, PMID 18238778, PMID 16460752, PMID 24549054, PMID 7772607, PMID 14702039, PMID 17974005